Reactions with no subsystem in Streptococcus pneumoniae GA02270
Subsystem of AGORA2 Streptococcus pneumoniae GA02270, a genome-scale metabolic model of Streptococcus pneumoniae GA02270, version 2.01. It holds 4 reactions and 5 genes.

1. ATP synthase (four protons for one ATP), EC 3.6.3.14
   ADP [cytosol] + 4 proton [extracellular space] + hydrogenphosphate [cytosol] -> ATP [cytosol] + Water [cytosol] + 3 proton [cytosol]
   Genes: CN58_RS10655 and unknown gene and CN58_RS10660 and unknown gene and CN58_RS10650 and unknown genes and CN58_RS10640 and CN58_RS10645
   MetaNetX MNXR81785

2. Trimethylamine N-oxide reductase (menaquinol 8), EC 1.6.6.9
   proton + Menaquinol 8 + Trimethylamine N-oxide -> Water + Menaquinone 8 + trimethylamine  (cytosol)
   MetaNetX MNXR26708

3. bio1
   0.0079397 10-Formyltetrahydrofolate + 0.0079397 2-Demethylmenaquinone 8 + 0.0079397 5-Methyltetrahydrofolate + 0.0079397 acyl carrier protein + 0.0018061 Peptidoglycan polymer (n subunits) + 0.0079397 Adenosylcobalamin + 0.0018061 Anteisoheptadecanoyllipoteichoic acid (n=24), linked, unsubstituted + 0.0018061 Anteisoheptadecanoyllipoteichoic acid (n=24), linked, N-acetyl-D-glucosamine + 0.0018061 Anteisoheptadecanoyllipoteichoic acid (n=24), linked, D-alanine substituted + 0.0018061 Anteisoheptadecanoyllipoteichoic acid (n=24), linked, glucose substituted + 0.26756 L-alanine + 0.0079397 S-Adenosyl-L-methionine + 0.1934 L-arginine + 0.14833 L-asparagine + 0.14833 L-aspartate + 41.2914 ATP + 0.0079397 calcium(2+) + 0.0079397 Chloride + 0.0085871 cardiolipin (tetraoctadecanoyl, n-C18:0) + 0.0085871 cardiolipin (14-methyl-hexadecanoyl, anteiso-C17) + 0.0085871 cardiolipin (15-methyl-hexadecanoyl, iso-C17) + 0.0079397 Coenzyme A + 0.0079397 Co2+ + 0.026124 CTP + 0.0079397 Cu2+ + 0.056954 L-cysteine + 0.016206 dATP + 0.01067 dCTP + 0.01067 dGTP + DNA replication + 0.016206 dTTP + 0.0079397 Flavin adenine dinucleotide oxidized + 0.0079397 Fe2+ + 0.0079397 Fe3+ + 0.261 L-glutamine + 0.261 L-glutamate + 0.40933 Glycine + 0.0018061 glycerol teichoic acid (n=45), linked, unsubstituted + 0.0018061 glycerol teichoic acid (n=45), linked, D-ala substituted + 0.0018061 glycerol teichoic acid (n=45), linked, glucose substituted + 0.0079397 Reduced glutathione + 0.042403 GTP + 41.257 proton + 0.081948 L-histidine + 0.0018061 Isoheptadecanoyllipoteichoic acid (n=24), linked, unsubstituted + 0.0018061 Isoheptadecanoyllipoteichoic acid (n=24), linked, N-acetyl-D-glucosamine + 0.0018061 Isoheptadecanoyllipoteichoic acid (n=24), linked, D-alanine substituted + 0.0018061 Isoheptadecanoyllipoteichoic acid (n=24), linked, glucose substituted + 0.27043 L-isoleucine + 0.0079397 potassium + 0.34746 L-leucine + 0.3237 L-lysine + 0.1135 L-methionine + 0.0079397 magnesium + 0.0079397 Mn2+ + 0.0079397 Menaquinone 8 + 0.0079397 Nicotinamide adenine dinucleotide + 0.0079397 Nicotinamide adenine dinucleotide phosphate + 0.0085871 phosphatidylethanolamine (dioctadecanoyl, n-C18:0) + 0.0085871 Phosphatidylethanolamine (14-methyl-hexadecanoyl, anteiso-C17) + 0.0085871 Phosphatidylethanolamine (15-methyl-hexadecanoyl, iso-C17) + 0.0085871 Phosphatidylglycerol (dioctadecanoyl, n-C18:0) + 0.0085871 Phosphatidylglycerol (14-methyl-hexadecanoyl, anteiso-C17) + 0.0085871 Phosphatidylglycerol (15-methyl-hexadecanoyl, iso-C17) + 0.17619 L-phenylalanine + 0.0079397 Protoheme + 0.16103 L-proline + Protein biosynthesis + 0.0079397 Putrescine + 0.0079397 Pyridoxal 5-phosphate + 0.0079397 Ubiquinone-8 + 0.0079397 Riboflavin + RNA transcription + 0.21675 L-serine + 0.0079397 Siroheme + 0.0079397 sulfate + 0.0079397 Spermidine + 0.0018061 Stearoyllipoteichoic acid (n=24), linked, unsubstituted + 0.0018061 Stearoyllipoteichoic acid (n=24), linked, N-acetyl-D-glucosamine + 0.0018061 Stearoyllipoteichoic acid (n=24), linked, D-alanine substituted + 0.0018061 Stearoyllipoteichoic acid (n=24), linked, glucose substituted + 0.0018061 minor teichoic acid (acetylgalactosamine glucose phosphate, n=30) + 0.0079397 5,6,7,8-Tetrahydrofolate + 0.0079397 Thiamine diphosphate + 0.18684 L-threonine + 0.054496 L-tryptophan + 0.11104 L-tyrosine + 0.0018061 Undecaprenyl diphosphate + 0.028225 UTP + 0.30772 L-valine + 0.0079397 Zinc -> 0.0072242 Peptidoglycan polymer (n-1 subunits) + 41.257 ADP + 0.0079397 apoprotein + Produced biomass + 0.0079397 Cobinamide + 0.0079397 5,6-Dimethylbenzimidazole + 45.354 Water + 41.2491 hydrogenphosphate + 0.1849 Diphosphate  (cytosol)

4. Trimethylamine N-oxide reductase (demethylmenaquinol 8), EC 1.6.6.9
   2-Demethylmenaquinol 8 + proton + Trimethylamine N-oxide -> 2-Demethylmenaquinone 8 + Water + trimethylamine  (cytosol)
   MetaNetX MNXR26771

Genes: CN58_RS10655, CN58_RS10660, CN58_RS10650, CN58_RS10640, CN58_RS10645